Cardiolipin Biosynthesis CL(16:1(9Z)/18:1(11Z)/16:1(9Z)/18:2(9Z,12Z)) (SMP0093109, PW094130)

Organism: Rattus norvegicus
Category: Metabolic

Summary
Cardiolipin (CL) is an important component of the inner mitochondrial membrane where it constitutes about 20% of the total lipid composition. It is essential for the optimal function of numerous enzymes that are involved in mitochondrial energy metabolism (Wikipedia). Cardiolipin biosynthesis occurs mainly in the mitochondria, but there also exists an alternative synthesis route for CDP-diacylglycerol that takes place in the endoplasmic reticulum. This second route may supplement this pathway. All membrane-localized enzymes are coloured dark green in the image. First, dihydroxyacetone phosphate (or glycerone phosphate) from glycolysis is used by the cytosolic enzyme glycerol-3-phosphate dehydrogenase [NAD(+)] to synthesize sn-glycerol 3-phosphate. Second, the mitochondrial outer membrane enzyme glycerol-3-phosphate acyltransferase esterifies an acyl-group to the sn-1 position of sn-glycerol 3-phosphate to form 1-acyl-sn-glycerol 3-phosphate (lysophosphatidic acid or LPA). Third, the enzyme 1-acyl-sn-glycerol-3-phosphate acyltransferase converts LPA into phosphatidic acid (PA or 1,2-diacyl-sn-glycerol 3-phosphate) by esterifying an acyl-group to the sn-2 position of the glycerol backbone. PA is then transferred to the inner mitochondrial membrane to continue cardiolipin synthesis. Fourth, magnesium-dependent phosphatidate cytidylyltransferase catalyzes the conversion of PA into CDP-diacylglycerol. Fifth, CDP-diacylglycerol--glycerol-3-phosphate 3-phosphatidyltransferase synthesizes phosphatidylglycerophosphate (PGP). Sixth, phosphatidylglycerophosphatase and protein-tyrosine phosphatase dephosphorylates PGP to form phosphatidylglycerol (PG). Last, cardiolipin synthase catalyzes the synthesis of cardiolipin by transferring a phosphatidyl group from a second CDP-diacylglycerol to PG. It requires a divalent metal cation cofactor.

Proteins
Phosphatidate cytidylyltransferase (Cds2, G3V8W2); Phosphatidylglycerophosphatase and protein-tyrosine phosphatase 1 (Ptpmt1, G3V7B6); CDP-diacylglycerol--glycerol-3-phosphate 3-phosphatidyltransferase (Pgs1, D4A5W8); Cardiolipin synthase (CMP-forming) (Crls1, Q5U2V5); Glycerol-3-phosphate dehydrogenase [NAD(+)] (Gpd1l, D3ZAP9); Glycerol-3-phosphate acyltransferase 2, mitochondrial (Gpat2, D3ZI76); 1-acylglycerol-3-phosphate O-acyltransferase 1

Metabolites
CDP-DG(16:1(9Z)/18:1(11Z)); CDP-DG(16:1(9Z)/18:2(9Z,12Z)); CL(16:1(9Z)/18:1(11Z)/16:1(9Z)/18:2(9Z,12Z)); Coenzyme A; Cytidine monophosphate; Cytidine triphosphate; Dihydroxyacetone phosphate; Glycerol 3-phosphate; Hydrogen Ion; LPA(16:1(9Z)/0:0); NAD; NADH; PA(16:1(9Z)/18:1(11Z)); PG(16:1(9Z)/18:1(11Z)); PGP(16:1(9Z)/18:1(11Z)); Palmitoleyl-CoA; Phosphate; Pyrophosphate; Water; cis-Vaccenoyl-CoA

Reactions
1. NADH + Dihydroxyacetone phosphate + Hydrogen Ion => NAD + Glycerol 3-phosphate; enzyme: Glycerol-3-phosphate dehydrogenase [NAD(+)], cytoplasmic (Gpd1l)
2. Palmitoleyl-CoA + Glycerol 3-phosphate => Coenzyme A + LPA(16:1(9Z)/0:0); enzyme: Glycerol-3-phosphate acyltransferase 2, mitochondrial (Gpat2)
3. LPA(16:1(9Z)/0:0) + cis-Vaccenoyl-CoA => Coenzyme A + PA(16:1(9Z)/18:1(11Z)); enzyme: 1-acylglycerol-3-phosphate O-acyltransferase 1
4. Transport: PA(16:1(9Z)/18:1(11Z)) [Mitochondrial Outer Membrane] => PA(16:1(9Z)/18:1(11Z)) [Mitochondrial Inner Membrane]
5. PA(16:1(9Z)/18:1(11Z)) + Cytidine triphosphate => CDP-DG(16:1(9Z)/18:1(11Z)) + Pyrophosphate; enzyme: Phosphatidate cytidylyltransferase (Cds2); EC 2.7.7.41
6. CDP-DG(16:1(9Z)/18:1(11Z)) + Glycerol 3-phosphate => Cytidine monophosphate + PGP(16:1(9Z)/18:1(11Z)); enzyme: CDP-diacylglycerol--glycerol-3-phosphate 3-phosphatidyltransferase (Pgs1); EC 2.7.8.5
7. Water + PGP(16:1(9Z)/18:1(11Z)) => PG(16:1(9Z)/18:1(11Z)) + Phosphate; enzyme: Phosphatidylglycerophosphatase and protein-tyrosine phosphatase 1 (Ptpmt1)
8. PG(16:1(9Z)/18:1(11Z)) + CDP-DG(16:1(9Z)/18:2(9Z,12Z)) => CL(16:1(9Z)/18:1(11Z)/16:1(9Z)/18:2(9Z,12Z)) + Cytidine monophosphate; enzyme: Cardiolipin synthase (CMP-forming) (Crls1)

Linked pathways
Glycolysis via Dihydroxyacetone phosphate